Cardiolipin Biosynthesis CL(18:1(9Z)/16:1(9Z)/16:0/22:6(4Z,7Z,10Z,13Z,16Z,19Z)) (SMP0291689)

Organism: Mus musculus
Category: Metabolite Pathway / Metabolic

Summary
Cardiolipin (CL) is an important component of the inner mitochondrial membrane where it constitutes about 20% of the total lipid composition. It is essential for the optimal function of numerous enzymes that are involved in mitochondrial energy metabolism (Wikipedia). Cardiolipin biosynthesis occurs mainly in the mitochondria, but there also exists an alternative synthesis route for CDP-diacylglycerol that takes place in the endoplasmic reticulum. This second route may supplement this pathway. All membrane-localized enzymes are coloured dark green in the image. First, dihydroxyacetone phosphate (or glycerone phosphate) from glycolysis is used by the cytosolic enzyme glycerol-3-phosphate dehydrogenase [NAD(+)] to synthesize sn-glycerol 3-phosphate. Second, the mitochondrial outer membrane enzyme glycerol-3-phosphate acyltransferase esterifies an acyl-group to the sn-1 position of sn-glycerol 3-phosphate to form 1-acyl-sn-glycerol 3-phosphate (lysophosphatidic acid or LPA). Third, the enzyme 1-acyl-sn-glycerol-3-phosphate acyltransferase converts LPA into phosphatidic acid (PA or 1,2-diacyl-sn-glycerol 3-phosphate) by esterifying an acyl-group to the sn-2 position of the glycerol backbone. PA is then transferred to the inner mitochondrial membrane to continue cardiolipin synthesis. Fourth, magnesium-dependent phosphatidate cytidylyltransferase catalyzes the conversion of PA into CDP-diacylglycerol. Fifth, CDP-diacylglycerol--glycerol-3-phosphate 3-phosphatidyltransferase synthesizes phosphatidylglycerophosphate (PGP). Sixth, phosphatidylglycerophosphatase and protein-tyrosine phosphatase dephosphorylates PGP to form phosphatidylglycerol (PG). Last, cardiolipin synthase catalyzes the synthesis of cardiolipin by transferring a phosphatidyl group from a second CDP-diacylglycerol to PG. It requires a divalent metal cation cofactor.

References
PMID 3027100, PMID 3755721, PMID 3015943, PMID 1721057, PMID 16682971, PMID 16141072